One subsystem of Lactobacillus farciminis strain CNCM-I-3699-R (Tjmoutinho/Lactobacillus), a genome-scale metabolic model of Companilactobacillus farciminis: 3 reactions and 6 genes.
The model file names no subsystems; reactions are grouped by the subsystem or pathway that their identifiers have in BiGG, VMH, KEGG or MetaCyc, so a group may be only a fragment of its pathway.

reaction | equation | compartment | EC | gene rule | PMID
ATP:D-fructose-6-phosphate 1-phosphotransferase | ATP + D-fructose-6-phosphate <-> ADP + H+ + D-fructose-1,6-bisphosphate | cytosol | 2.7.1.11 | 1612_._28_._peg_._2122 or 1612_._28_._peg_._1550 | -
D-Fructose-1,6-bisphosphate 1-phosphohydrolase | H2O + D-fructose-1,6-bisphosphate -> Phosphate + D-fructose-6-phosphate | cytosol | 3.1.3.11 | (1612_._28_._peg_._1866 or 1612_._28_._peg_._616) or 1612_._28_._peg_._1431 | -
D-fructose-1,6-bisphosphate D-glyceraldehyde-3-phosphate-lyase (glycerone-phosphate-forming) | D-fructose-1,6-bisphosphate <-> Glycerone-phosphate + Glyceraldehyde3-phosphate | cytosol | 4.1.2.13 | 1612_._28_._peg_._1367 | -

Subsystem: Methane metabolism